Cardiolipin Biosynthesis CL(18:2(9Z,12Z)/20:4(5Z,8Z,11Z,14Z)/20:3(11Z,14Z,17Z)/20:5(5Z,8Z,11Z,14Z,17Z)) (SMP0658253)

Organism: Rattus norvegicus
Category: Metabolite Pathway / Metabolic

Summary:
Cardiolipin (CL) is an important component of the inner mitochondrial membrane where it constitutes about 20% of the total lipid composition. It is essential for the optimal function of numerous enzymes that are involved in mitochondrial energy metabolism (Wikipedia). Cardiolipin biosynthesis occurs mainly in the mitochondria, but there also exists an alternative synthesis route for CDP-diacylglycerol that takes place in the endoplasmic reticulum. This second route may supplement this pathway. All membrane-localized enzymes are coloured dark green in the image. First, dihydroxyacetone phosphate (or glycerone phosphate) from glycolysis is used by the cytosolic enzyme glycerol-3-phosphate dehydrogenase [NAD(+)] to synthesize sn-glycerol 3-phosphate. Second, the mitochondrial outer membrane enzyme glycerol-3-phosphate acyltransferase esterifies an acyl-group to the sn-1 position of sn-glycerol 3-phosphate to form 1-acyl-sn-glycerol 3-phosphate (lysophosphatidic acid or LPA). Third, the enzyme 1-acyl-sn-glycerol-3-phosphate acyltransferase converts LPA into phosphatidic acid (PA or 1,2-diacyl-sn-glycerol 3-phosphate) by esterifying an acyl-group to the sn-2 position of the glycerol backbone. PA is then transferred to the inner mitochondrial membrane to continue cardiolipin synthesis. Fourth, magnesium-dependent phosphatidate cytidylyltransferase catalyzes the conversion of PA into CDP-diacylglycerol. Fifth, CDP-diacylglycerol--glycerol-3-phosphate 3-phosphatidyltransferase synthesizes phosphatidylglycerophosphate (PGP). Sixth, phosphatidylglycerophosphatase and protein-tyrosine phosphatase dephosphorylates PGP to form phosphatidylglycerol (PG). Last, cardiolipin synthase catalyzes the synthesis of cardiolipin by transferring a phosphatidyl group from a second CDP-diacylglycerol to PG. It requires a divalent metal cation cofactor.

References:
PMID 15057822, PMID 22673903, PMID 15489334, PMID 15632090